Pathway: Histidine metabolism - Serratia sp. Tan611
KEGG pathway sert00340
Organism: Serratia sp. Tan611 (Prokaryotes > Bacteria > Enterobacteria > Serratia)
Genes are placed on KEGG's reference pathway by orthology. The organism may not use every step.
Only part of this genome's gene assignments is listed here.
Class: Metabolism > Amino acid metabolism

Histidine biosynthesis, PRPP => histidine (module M00026, complete in this genome):
(1) 5-Phospho-alpha-D-ribose 1-diphosphate <=> 1-(5-Phospho-D-ribosyl)-ATP. 1-(5-Phospho-D-ribosyl)-ATP + Diphosphate <=> ATP + 5-Phospho-alpha-D-ribose 1-diphosphate (R01071, EC 2.4.2.17). Catalysed by ATP phosphoribosyltransferase: hisG (TAN611_1648).
(2) 1-(5-Phospho-D-ribosyl)-ATP => Phosphoribosyl-AMP. 1-(5-Phospho-D-ribosyl)-ATP + H2O <=> Phosphoribosyl-AMP + Diphosphate (R04035, EC 3.6.1.31). Catalysed by phosphoribosyl-AMP cyclohydrolase / phosphoribosyl-ATP pyrophosphohydrolase: hisI (TAN611_1641).
(3) Phosphoribosyl-AMP => 5-(5-Phospho-D-ribosylaminoformimino)-1-(5-phosphoribosyl)-imidazole-4-carboxamide. Phosphoribosyl-AMP + H2O <=> 5-(5-Phospho-D-ribosylaminoformimino)-1-(5-phosphoribosyl)-imidazole-4-carboxamide (R04037, EC 3.5.4.19). Catalysed by phosphoribosyl-AMP cyclohydrolase / phosphoribosyl-ATP pyrophosphohydrolase: hisI.
(4) 5-(5-Phospho-D-ribosylaminoformimino)-1-(5-phosphoribosyl)-imidazole-4-carboxamide <=> N-(5'-Phospho-D-1'-ribulosylformimino)-5-amino-1-(5''-phospho-D-ribosyl)-4-imidazolecarboxamide (R04640, EC 5.3.1.16). Catalysed by phosphoribosylformimino-5-aminoimidazole carboxamide ribotide isomerase: hisA (TAN611_1643).
(5) N-(5'-Phospho-D-1'-ribulosylformimino)-5-amino-1-(5''-phospho-D-ribosyl)-4-imidazolecarboxamide => D-erythro-1-(Imidazol-4-yl)glycerol 3-phosphate. N-(5'-Phospho-D-1'-ribulosylformimino)-5-amino-1-(5''-phospho-D-ribosyl)-4-imidazolecarboxamide + L-Glutamine <=> D-erythro-1-(Imidazol-4-yl)glycerol 3-phosphate + 1-(5'-Phosphoribosyl)-5-amino-4-imidazolecarboxamide + L-Glutamate (R04558, EC 4.3.2.10). Catalysed by imidazole glycerol-phosphate synthase subunit HisF: hisF (TAN611_1642); imidazole glycerol-phosphate synthase subunit HisH: hisH (TAN611_1644).
(6) D-erythro-1-(Imidazol-4-yl)glycerol 3-phosphate => 3-(Imidazol-4-yl)-2-oxopropyl phosphate. D-erythro-1-(Imidazol-4-yl)glycerol 3-phosphate <=> 3-(Imidazol-4-yl)-2-oxopropyl phosphate + H2O (R03457, EC 4.2.1.19). Catalysed by imidazoleglycerol-phosphate dehydratase / histidinol-phosphatase: hisB (TAN611_1645).
(7) 3-(Imidazol-4-yl)-2-oxopropyl phosphate <=> L-Histidinol phosphate. L-Histidinol phosphate + 2-Oxoglutarate <=> 3-(Imidazol-4-yl)-2-oxopropyl phosphate + L-Glutamate (R03243, EC 2.6.1.9). Catalysed by histidinol-phosphate aminotransferase: hisC (TAN611_1646), hisC (TAN611_2337).
(8) L-Histidinol phosphate => L-Histidinol. L-Histidinol phosphate + H2O <=> L-Histidinol + Orthophosphate (R03013, EC 3.1.3.15). Catalysed by imidazoleglycerol-phosphate dehydratase / histidinol-phosphatase: hisB.
(9) L-Histidinol => L-Histidinal. L-Histidinol + NAD+ <=> L-Histidinal + NADH + H+ (R03012, EC 1.1.1.23). Catalysed by histidinol dehydrogenase: hisD (TAN611_1647).
(10) L-Histidinal => L-Histidine. L-Histidinal + H2O + NAD+ <=> L-Histidine + NADH + H+ (R01163, EC 1.1.1.23). Catalysed by histidinol dehydrogenase: hisD.

Histidine degradation, histidine => N-formiminoglutamate => glutamate (module M00045, complete in this genome):
(1) L-Histidine => Urocanate. L-Histidine <=> Urocanate + Ammonia (R01168, EC 4.3.1.3). Catalysed by histidine ammonia-lyase: hutH (TAN611_0825), hutH (TAN611_0830).
(2) Urocanate => 4-Imidazolone-5-propanoate. 4-Imidazolone-5-propanoate <=> Urocanate + H2O (R02914, EC 4.2.1.49). Catalysed by urocanate hydratase: hutU (TAN611_0831).
(3) 4-Imidazolone-5-propanoate => N-Formimino-L-glutamate. 4-Imidazolone-5-propanoate + H2O <=> N-Formimino-L-glutamate (R02288, EC 3.5.2.7). Catalysed by imidazolonepropionase: hutI (TAN611_2064).
(4) N-Formimino-L-glutamate => N-Formyl-L-glutamate. Reaction R02286.
(5) N-Formyl-L-glutamate => L-Glutamate. Reaction R00525.

Further reactions:
- L-Glutamate + L-Cysteine => gamma-L-Glutamyl-L-cysteine. ATP + L-Glutamate + L-Cysteine <=> ADP + Orthophosphate + gamma-L-Glutamyl-L-cysteine (R00894, EC 6.3.2.2). Catalysed by glutamate---cysteine ligase: gshA (TAN611_0867).

Modules complete in this genome:
- Histidine biosynthesis, PRPP => histidine (M00026)
- Histidine degradation, histidine => N-formiminoglutamate => glutamate (M00045)
